# Biosynthesis of secondary metabolites - Sinomicrobium kalidii (part 2 of 2)
KEGG pathway sinh01110
Organism: Sinomicrobium kalidii (Prokaryotes > Bacteria > Bacteroidota > Sinomicrobium)
Projected from a reference pathway through KEGG orthologs, so not all of it need apply to this organism.
Only part of this genome's gene assignments is listed here.

Further reactions:
D-Fructose 6-phosphate <=> D-Mannose 6-phosphate. D-Mannose 6-phosphate <=> D-Fructose 6-phosphate (R00772, EC 5.3.1.8). Catalysed by mannose-6-phosphate isomerase: LS482_03675.
D-Mannose 6-phosphate <=> D-Mannose 1-phosphate (R01818, EC 5.4.2.8). Catalysed by phosphomannomutase: glmM (LS482_21580).
D-Mannose 1-phosphate <=> GDP-mannose. GTP + D-Mannose 1-phosphate <=> Diphosphate + GDP-mannose (R00885, EC 2.7.7.13). Catalysed by mannose-1-phosphate guanylyltransferase: LS482_06280.
Uroporphyrinogen III <=> Precorrin 2. 2 S-Adenosyl-L-methionine + Uroporphyrinogen III <=> 2 S-Adenosyl-L-homocysteine + Precorrin 2 (R03194, EC 2.1.1.107). Catalysed by uroporphyrin-III C-methyltransferase: cobA (LS482_03255), cobA (LS482_04000).
Indoleglycerol phosphate <=> Indole. Indoleglycerol phosphate <=> Indole + D-Glyceraldehyde 3-phosphate (R02340, EC 4.2.1.20). Catalysed by tryptophan synthase alpha chain: trpA; tryptophan synthase beta chain: trpB.
L-Methionine <=> S-Adenosyl-L-methionine. Orthophosphate + Diphosphate + S-Adenosyl-L-methionine <=> ATP + L-Methionine + H2O (R00177, EC 2.5.1.6). Catalysed by S-adenosylmethionine synthetase: metK (LS482_14015).
2-Dehydro-3-deoxy-D-arabino-heptonate 7-phosphate <=> 3-Dehydroquinate. 2-Dehydro-3-deoxy-D-arabino-heptonate 7-phosphate <=> 3-Dehydroquinate + Orthophosphate (R03083, EC 4.2.3.4). Catalysed by 3-dehydroquinate synthase: aroB (LS482_18245).
3-Dehydroquinate <=> 3-Dehydroshikimate. 3-Dehydroquinate <=> 3-Dehydroshikimate + H2O (R03084, EC 4.2.1.10). Catalysed by 3-dehydroquinate dehydratase II: aroQ (LS482_03855).
5-O-(1-Carboxyvinyl)-3-phosphoshikimate <=> Chorismate. 5-O-(1-Carboxyvinyl)-3-phosphoshikimate <=> Chorismate + Orthophosphate (R01714, EC 4.2.3.5). Catalysed by chorismate synthase: aroC (LS482_19450).
L-Serine <=> O-Acetyl-L-serine. L-Serine + Acetyl-CoA <=> O-Acetyl-L-serine + CoA (R00586, EC 2.3.1.30). Catalysed by serine O-acetyltransferase: LS482_20485.
Phenylpyruvate <=> L-Phenylalanine. L-Phenylalanine + 2-Oxoglutarate <=> Phenylpyruvate + L-Glutamate (R00694, EC 2.6.1.1, 2.6.1.9). Catalysed by aspartate aminotransferase: LS482_12600, LS482_14815; histidinol-phosphate aminotransferase: hisC.
Acyl-carrier protein + Malonyl-CoA <=> Malonyl-[acyl-carrier protein]. Malonyl-CoA + Acyl-carrier protein <=> CoA + Malonyl-[acyl-carrier protein] (R01626, EC 2.3.1.39). Catalysed by [acyl-carrier-protein] S-malonyltransferase: fabD (LS482_14225).
Acetyl-CoA <=> Malonyl-CoA. ATP + Acetyl-CoA + HCO3- <=> ADP + Orthophosphate + Malonyl-CoA (R00742, EC 6.4.1.2). Catalysed by acetyl-CoA carboxylase, biotin carboxylase subunit: accC (LS482_04020), accC (LS482_10375); acetyl-CoA carboxylase carboxyl transferase subunit alpha: LS482_15385; acetyl-CoA carboxylase carboxyl transferase subunit beta: accD (LS482_03105); acetyl-CoA carboxylase biotin carboxyl carrier protein: accB (LS482_10370).
Acetate <=> Acetyl-CoA. ATP + Acetate + CoA <=> AMP + Diphosphate + Acetyl-CoA (R00235, EC 6.2.1.1). Catalysed by acetyl-CoA synthetase: acs (LS482_02675).
Propanoyl-CoA + Acetyl-CoA <=> 2-Methylacetoacetyl-CoA. Propanoyl-CoA + Acetyl-CoA <=> CoA + 2-Methylacetoacetyl-CoA (R00927, EC 2.3.1.16). Catalysed by acetyl-CoA acyltransferase: LS482_21130.
Acetaldehyde <=> Acetate. Acetaldehyde + NADP+ + H2O <=> Acetate + NADPH + H+ (R00711, EC 1.2.1.-). Catalysed by aldehyde dehydrogenase: LS482_01265.
Malonyl-CoA <=> Dodecanoyl-[acyl-carrier protein]. Malonyl-CoA + Acetyl-CoA <=> Dodecanoyl-[acyl-carrier protein] (R11671). Catalysed by 3-oxoacyl-[acyl-carrier protein] reductase: LS482_06645; [acyl-carrier-protein] S-malonyltransferase: fabD.
L-Aspartate <=> Oxaloacetate. L-Aspartate + 2-Oxoglutarate <=> Oxaloacetate + L-Glutamate (R00355, EC 2.6.1.1). Catalysed by aspartate aminotransferase: LS482_12600, LS482_14815.
Oxaloacetate <=> Phosphoenolpyruvate. ATP + Oxaloacetate <=> ADP + Phosphoenolpyruvate + CO2 (R00341, EC 4.1.1.49). Catalysed by phosphoenolpyruvate carboxykinase (ATP): pckA (LS482_09050).
Pyruvate <=> Phosphoenolpyruvate. ATP + Pyruvate + H2O <=> AMP + Phosphoenolpyruvate + Orthophosphate (R00199, EC 2.7.9.2). Catalysed by pyruvate, water dikinase: ppsA (LS482_13425).
Pyruvate <=> Phosphoenolpyruvate. ATP + Pyruvate <=> ADP + Phosphoenolpyruvate (R00200, EC 2.7.1.40). Catalysed by pyruvate kinase: pyk (LS482_07005).
Pyruvate <=> Acetyl-CoA. Pyruvate + CoA + NAD+ <=> Acetyl-CoA + CO2 + NADH + H+ (R00209, EC 1.2.1.104). Catalysed by pyruvate dehydrogenase E1 component subunit alpha: pdhA (LS482_06305); pyruvate dehydrogenase E1 component subunit beta: LS482_05040; dihydrolipoyl dehydrogenase: lpdA; pyruvate dehydrogenase E2 component (dihydrolipoyllysine-residue acetyltransferase): LS482_06300.
Sinapyl alcohol <=> Syringyl lignin (R03919, EC 1.11.1.21). Catalysed by catalase-peroxidase: katG (LS482_00660).
L-Tyrosine <=> 3-(4-Hydroxyphenyl)pyruvate. L-Tyrosine + 2-Oxoglutarate <=> 3-(4-Hydroxyphenyl)pyruvate + L-Glutamate (R00734, EC 2.6.1.1, 2.6.1.9). Catalysed by aspartate aminotransferase: LS482_12600, LS482_14815; histidinol-phosphate aminotransferase: hisC.
Coniferyl alcohol <=> Guaiacyl lignin (R02596, EC 1.11.1.21). Catalysed by catalase-peroxidase: katG.
4-Coumaryl alcohol <=> p-Hydroxyphenyl lignin (R04007, EC 1.11.1.21). Catalysed by catalase-peroxidase: katG.
Dimethylallyl diphosphate <=> tRNA containing 6-isopentenyladenosine. Dimethylallyl diphosphate + tRNA adenine <=> Diphosphate + tRNA containing 6-isopentenyladenosine (R01122, EC 2.5.1.75). Catalysed by tRNA dimethylallyltransferase: miaA (LS482_21425).
(S)-2-Acetolactate <=> (R)-Acetoin. (S)-2-Acetolactate <=> (R)-Acetoin + CO2 (R02948, EC 4.1.1.5). Catalysed by acetolactate decarboxylase: budA (LS482_11260).
2-Oxoglutarate <=> Succinyl-CoA. 2-Oxoglutarate + CoA + NAD+ <=> Succinyl-CoA + CO2 + NADH + H+ (R08549, EC 1.2.1.105). Catalysed by dihydrolipoyl dehydrogenase: lpdA; 2-oxoglutarate dehydrogenase E2 component (dihydrolipoamide succinyltransferase): odhB (LS482_07810), LS482_15450.
L-Glutamate <=> 2-Oxoglutarate. 2 L-Glutamate + NADP+ <=> L-Glutamine + 2-Oxoglutarate + NADPH + H+ (R00114, EC 1.4.1.13). Catalysed by glutamate synthase (NADPH) large chain: gltB (LS482_06410); glutamate synthase (NADPH) small chain: LS482_06405.
L-Glutamate <=> L-Glutamyl 5-phosphate. ATP + L-Glutamate <=> ADP + L-Glutamyl 5-phosphate (R00239, EC 2.7.2.11). Catalysed by glutamate 5-kinase: proB (LS482_03865).
N-Acetyl-L-glutamate <=> N-Acetyl-L-glutamate 5-phosphate. ATP + N-Acetyl-L-glutamate <=> ADP + N-Acetyl-L-glutamate 5-phosphate (R02649, EC 2.7.2.8). Catalysed by acetylglutamate kinase: argB (LS482_16785).
Uroporphyrinogen I <=> Coproporphyrinogen I. Uroporphyrinogen I <=> Coproporphyrinogen I + 4 CO2 (R04972, EC 4.1.1.37). Catalysed by uroporphyrinogen decarboxylase: hemE.
Heme <=> Heme O. Heme + H2O + trans,trans-Farnesyl diphosphate <=> Heme O + Diphosphate (R07411, EC 2.5.1.141). Catalysed by heme o synthase: cyoE (LS482_05470).
3-Phospho-D-glycerate <=> 3-Phosphonooxypyruvate. 3-Phospho-D-glycerate + NAD+ <=> 3-Phosphonooxypyruvate + NADH + H+ (R01513, EC 1.1.1.95). Catalysed by D-3-phosphoglycerate dehydrogenase / 2-oxoglutarate reductase: LS482_07180, LS482_10885, LS482_21625.
L-Serine <=> Pyruvate. L-Serine <=> Pyruvate + Ammonia (R00220, EC 4.3.1.17, 4.3.1.19). Catalysed by L-serine dehydratase: LS482_21490; threonine dehydratase: ilvA (LS482_21355).
O-Phospho-L-serine <=> 3-Phosphonooxypyruvate. O-Phospho-L-serine + 2-Oxoglutarate <=> 3-Phosphonooxypyruvate + L-Glutamate (R04173, EC 2.6.1.52). Catalysed by phosphoserine aminotransferase: serC (LS482_21620).
L-Serine <=> L-Cysteine. L-Serine + Hydrogen sulfide <=> L-Cysteine + H2O (R00891, EC 4.2.1.22). Catalysed by cystathionine beta-synthase: LS482_14155, LS482_18330.
L-Serine <=> L-Cystathionine. L-Serine + L-Homocysteine <=> L-Cystathionine + H2O (R01290, EC 4.2.1.22). Catalysed by cystathionine beta-synthase: LS482_14155, LS482_18330.
L-Cystathionine <=> L-Cysteine. L-Cystathionine + H2O <=> L-Cysteine + Ammonia + 2-Oxobutanoate (R01001, EC 4.4.1.1). Catalysed by cystathionine gamma-lyase / homocysteine desulfhydrase: LS482_14990.
L-Cystathionine <=> L-Homocysteine. L-Cystathionine + H2O <=> L-Homocysteine + Ammonia + Pyruvate (R01286, EC 4.4.1.13). Catalysed by cysteine-S-conjugate beta-lyase: LS482_07790.
L-Homocysteine <=> L-Methionine. 5-Methyltetrahydrofolate + L-Homocysteine <=> Tetrahydrofolate + L-Methionine (R00946, EC 2.1.1.13). Catalysed by 5-methyltetrahydrofolate--homocysteine methyltransferase: metH (LS482_03980), LS482_03985.
2-(2'-Methylthio)ethylmalic acid <=> 3-(2'-Methylthio)ethylmalic acid (R08620, EC 4.2.1.170). Catalysed by 3-isopropylmalate/(R)-2-methylmalate dehydratase large subunit: leuC.
2-Oxo-5-methylthiopentanoic acid <=> Homomethionine. 2-Oxo-5-methylthiopentanoic acid + L-Amino acid <=> Homomethionine + 2-Oxo acid (R08622, EC 2.6.1.-). Catalysed by branched-chain amino acid aminotransferase: LS482_04045, LS482_19345.
L-Homocysteine <=> L-Methionine. 5-Methyltetrahydropteroyltri-L-glutamate + L-Homocysteine <=> Tetrahydropteroyltri-L-glutamate + L-Methionine (R04405, EC 2.1.1.14). Catalysed by 5-methyltetrahydropteroyltriglutamate--homocysteine methyltransferase: metE (LS482_15885).
2-Phospho-D-glycerate <=> Phosphoenolpyruvate. 2-Phospho-D-glycerate <=> Phosphoenolpyruvate + H2O (R00658, EC 4.2.1.11). Catalysed by enolase 1/2/3: eno (LS482_12835).
2-Phospho-D-glycerate <=> 3-Phospho-D-glycerate (R01518, EC 5.4.2.12). Catalysed by 2,3-bisphosphoglycerate-independent phosphoglycerate mutase: gpmI (LS482_17840).
Ammonia <=> L-Glutamine. L-Glutamine + H2O <=> L-Glutamate + Ammonia (R00256, EC 3.5.1.2, 6.3.5.5). Catalysed by glutaminase: LS482_21300; carbamoyl-phosphate synthase large subunit: carB; carbamoyl-phosphate synthase small subunit: carA.
ATP + Glycerol <=> ADP + sn-Glycerol 3-phosphate (R00847, EC 2.7.1.30). Catalysed by glycerol kinase: glpK (LS482_15145).
L-Ornithine <=> L-Glutamate 5-semialdehyde. L-Ornithine + 2-Oxoglutarate <=> L-Glutamate 5-semialdehyde + L-Glutamate (R00667, EC 2.6.1.13). Catalysed by ornithine--oxo-acid transaminase: rocD (LS482_12420).
N-Acetyl-L-glutamate 5-semialdehyde <=> N-Acetyl-L-glutamate 5-phosphate. N-Acetyl-L-glutamate 5-semialdehyde + Orthophosphate + NADP+ <=> N-Acetyl-L-glutamate 5-phosphate + NADPH + H+ (R03443, EC 1.2.1.38). Catalysed by N-acetyl-gamma-glutamyl-phosphate reductase: argC (LS482_16810).
D-Ribulose 5-phosphate <=> D-Xylulose 5-phosphate (R01529, EC 5.1.3.1). Catalysed by ribulose-phosphate 3-epimerase: rpe (LS482_03165).
2-Polyprenyl-6-methoxy-1,4-benzoquinone <=> 2-Polyprenyl-3-methyl-6-methoxy-1,4-benzoquinone. 2-Polyprenyl-6-methoxy-1,4-benzoquinone + S-Adenosyl-L-methionine <=> 2-Polyprenyl-3-methyl-6-methoxy-1,4-benzoquinone + S-Adenosyl-L-homocysteine (R08774). Catalysed by demethylmenaquinone methyltransferase / 2-methoxy-6-polyprenyl-1,4-benzoquinol methylase: ubiE.
D-Fructose 6-phosphate <=> D-Fructose 1,6-bisphosphate. ATP + D-Fructose 6-phosphate <=> ADP + D-Fructose 1,6-bisphosphate (R00756, EC 2.7.1.11). Catalysed by 6-phosphofructokinase 1: pfkA (LS482_03345), pfkA (LS482_13505).
D-Fructose 1,6-bisphosphate <=> Glycerone phosphate + D-Glyceraldehyde 3-phosphate (R01068, EC 4.1.2.13). Catalysed by fructose-bisphosphate aldolase, class II: fbaA (LS482_03100).
D-Glyceraldehyde 3-phosphate <=> Glycerone phosphate (R01015, EC 5.3.1.1). Catalysed by triosephosphate isomerase (TIM): tpiA (LS482_17755).
D-Glyceraldehyde 3-phosphate <=> 3-Phospho-D-glyceroyl phosphate. D-Glyceraldehyde 3-phosphate + Orthophosphate + NAD+ <=> 3-Phospho-D-glyceroyl phosphate + NADH + H+ (R01061, EC 1.2.1.12). Catalysed by glyceraldehyde 3-phosphate dehydrogenase (phosphorylating): gap (LS482_03340), gap (LS482_14770).
D-Glyceraldehyde 3-phosphate + D-Fructose 6-phosphate <=> D-Erythrose 4-phosphate + D-Xylulose 5-phosphate. D-Fructose 6-phosphate + D-Glyceraldehyde 3-phosphate <=> D-Erythrose 4-phosphate + D-Xylulose 5-phosphate (R01067, EC 2.2.1.1). Catalysed by transketolase: LS482_15365.
D-Glyceraldehyde 3-phosphate + Sedoheptulose 7-phosphate <=> D-Xylulose 5-phosphate + D-Ribose 5-phosphate. Sedoheptulose 7-phosphate + D-Glyceraldehyde 3-phosphate <=> D-Ribose 5-phosphate + D-Xylulose 5-phosphate (R01641, EC 2.2.1.1). Catalysed by transketolase: LS482_15365.
D-Ribose 5-phosphate <=> D-Ribulose 5-phosphate (R01056, EC 5.3.1.6). Catalysed by ribose 5-phosphate isomerase B: rpiB (LS482_09295).
D-Glyceraldehyde 3-phosphate + Sedoheptulose 7-phosphate <=> D-Erythrose 4-phosphate + D-Fructose 6-phosphate. Sedoheptulose 7-phosphate + D-Glyceraldehyde 3-phosphate <=> D-Erythrose 4-phosphate + D-Fructose 6-phosphate (R08575, EC 2.2.1.2). Catalysed by transaldolase: fsa (LS482_20160).
D-Fructose 6-phosphate <=> D-Fructose 1,6-bisphosphate. D-Fructose 1,6-bisphosphate + H2O <=> D-Fructose 6-phosphate + Orthophosphate (R00762, EC 3.1.3.11). Catalysed by fructose-1,6-bisphosphatase I: fbp (LS482_06575).
2-Oxoadipate <=> Glutaryl-CoA. 2-Oxoadipate + CoA + NAD+ <=> Glutaryl-CoA + CO2 + NADH + H+ (R01933, EC 1.2.1.-). Catalysed by dihydrolipoyl dehydrogenase: lpdA; 2-oxoglutarate dehydrogenase E2 component (dihydrolipoamide succinyltransferase): odhB, LS482_15450.
Indole <=> L-Tryptophan. L-Serine + Indole <=> L-Tryptophan + H2O (R00674, EC 4.2.1.20). Catalysed by tryptophan synthase alpha chain: trpA; tryptophan synthase beta chain: trpB.
N1-(3-Aminopropyl)agmatine <=> Spermidine. N1-(3-Aminopropyl)agmatine + H2O <=> Spermidine + Urea (R10347, EC 3.5.3.24). Catalysed by N1-aminopropylagmatine ureohydrolase: speB (LS482_20410).
Propanoyl-CoA <=> (S)-Methylmalonyl-CoA. ATP + Propanoyl-CoA + HCO3- <=> ADP + Orthophosphate + (S)-Methylmalonyl-CoA (R01859, EC 6.4.1.3). Catalysed by propionyl-CoA carboxylase beta subunit: LS482_04025.
Isocitrate <=> Oxalosuccinate. Isocitrate + NADP+ <=> Oxalosuccinate + NADPH + H+ (R01899, EC 1.1.1.42). Catalysed by isocitrate dehydrogenase: LS482_00465.
Oxalosuccinate <=> 2-Oxoglutarate. Oxalosuccinate <=> 2-Oxoglutarate + CO2 (R00268, EC 1.1.1.42). Catalysed by isocitrate dehydrogenase: LS482_00465.
(S)-Malate <=> Fumarate. (S)-Malate <=> Fumarate + H2O (R01082, EC 4.2.1.2). Catalysed by fumarate hydratase, class II: fumC (LS482_18090).
D-Glucose 1-phosphate <=> alpha-D-Glucose 6-phosphate (R00959, EC 5.4.2.2). Catalysed by phosphoglucomutase: LS482_18000.
alpha-D-Glucose 6-phosphate <=> beta-D-Glucose 6-phosphate (R02739, EC 5.3.1.9). Catalysed by glucose-6-phosphate isomerase: pgi (LS482_07645).
D-Glucono-1,5-lactone 6-phosphate <=> 6-Phospho-D-gluconate. D-Glucono-1,5-lactone 6-phosphate + H2O <=> 6-Phospho-D-gluconate (R02035, EC 3.1.1.31). Catalysed by 6-phosphogluconolactonase: LS482_01905.
6-Phospho-D-gluconate <=> D-Ribulose 5-phosphate. 6-Phospho-D-gluconate + NADP+ <=> D-Ribulose 5-phosphate + CO2 + NADPH + H+ (R01528, EC 1.1.1.44). Catalysed by 6-phosphogluconate dehydrogenase: gndA (LS482_08420).
6-Phospho-D-gluconate <=> D-Ribulose 5-phosphate. 6-Phospho-D-gluconate + NAD+ <=> D-Ribulose 5-phosphate + CO2 + NADH + H+ (R10221, EC 1.1.1.343). Catalysed by 6-phosphogluconate dehydrogenase: gndA.
alpha-D-Glucose 6-phosphate <=> beta-D-Fructose 6-phosphate (R02740, EC 5.3.1.9). Catalysed by glucose-6-phosphate isomerase: pgi.
alpha-D-Glucose 6-phosphate <=> D-Fructose 6-phosphate (R13199, EC 5.3.1.9). Catalysed by glucose-6-phosphate isomerase: pgi.
D-Glucose 1-phosphate <=> D-Glucose 6-phosphate (R08639, EC 5.4.2.2). Catalysed by phosphoglucomutase: LS482_18000.
D-Glucose 6-phosphate <=> D-Fructose 6-phosphate (R00771, EC 5.3.1.9). Catalysed by glucose-6-phosphate isomerase: pgi.
Succinate <=> Succinyl-CoA. ATP + Succinate + CoA <=> ADP + Orthophosphate + Succinyl-CoA (R00405, EC 6.2.1.5). Catalysed by succinyl-CoA synthetase alpha subunit: sucD (LS482_16885); succinyl-CoA synthetase beta subunit: sucC (LS482_03445).
L-Threonine <=> 2-Oxobutanoate. L-Threonine <=> 2-Oxobutanoate + Ammonia (R00996, EC 4.3.1.19). Catalysed by threonine dehydratase: ilvA.
Fe-coproporphyrin III <=> Coproporphyrin III. Fe-coproporphyrin III + 2 H+ <=> Coproporphyrin III + Fe2+ (R11329, EC 4.99.1.9). Catalysed by protoporphyrin/coproporphyrin ferrochelatase: hemH.
Aminofructose 6-phosphate <=> Iminoerythrose 4-phosphate. Aminofructose 6-phosphate + D-Ribose 5-phosphate <=> Iminoerythrose 4-phosphate + Sedoheptulose 7-phosphate (R06590, EC 2.2.1.1). Catalysed by transketolase: LS482_15365.
IMP <=> 1-(5'-Phosphoribosyl)-5-formamido-4-imidazolecarboxamide. IMP + H2O <=> 1-(5'-Phosphoribosyl)-5-formamido-4-imidazolecarboxamide (R01127, EC 3.5.4.10). Catalysed by phosphoribosylaminoimidazolecarboxamide formyltransferase / IMP cyclohydrolase: purH (LS482_04750).
IMP <=> Xanthosine 5'-phosphate. IMP + NAD+ + H2O <=> Xanthosine 5'-phosphate + NADH + H+ (R01130, EC 1.1.1.205). Catalysed by IMP dehydrogenase: guaB (LS482_03645).
Xanthosine 5'-phosphate <=> Xanthosine. Xanthosine 5'-phosphate + H2O <=> Xanthosine + Orthophosphate (R02719, EC 3.1.3.5). Catalysed by 5'/3'-nucleotidase: surE (LS482_04785).
Xanthosine <=> Xanthine. Xanthosine + Orthophosphate <=> Xanthine + alpha-D-Ribose 1-phosphate (R02297, EC 2.4.2.1). Catalysed by purine-nucleoside phosphorylase: LS482_07850; purine-nucleoside phosphorylase: deoD (LS482_20675).
Sulfate <=> Adenylyl sulfate. ATP + Sulfate <=> Diphosphate + Adenylyl sulfate (R00529, EC 2.7.7.4). Catalysed by sulfate adenylyltransferase subunit 1: cysN (LS482_11650); sulfate adenylyltransferase subunit 2: cysD (LS482_11645).
L-Asparagine <=> L-Aspartate. ATP + L-Aspartate + L-Glutamine + H2O <=> AMP + Diphosphate + L-Asparagine + L-Glutamate (R00578, EC 6.3.5.4). Catalysed by asparagine synthase (glutamine-hydrolysing): asnB (LS482_14140).
N-Acetylornithine <=> L-Ornithine. N-Acetylornithine + H2O <=> Acetate + L-Ornithine (R00669, EC 3.5.1.16). Catalysed by acetylornithine deacetylase: LS482_16780.
L-Leucine <=> 4-Methyl-2-oxopentanoate. L-Leucine + 2-Oxoglutarate <=> 4-Methyl-2-oxopentanoate + L-Glutamate (R01090, EC 2.6.1.42). Catalysed by branched-chain amino acid aminotransferase: LS482_04045, LS482_19345.
Butanoyl-CoA <=> Crotonoyl-CoA. Butanoyl-CoA + FAD <=> FADH2 + Crotonoyl-CoA (R01175, EC 1.3.3.6). Catalysed by acyl-CoA oxidase: LS482_11370.
alpha-D-Glucose <=> beta-D-Glucose (R01602, EC 5.1.3.3). Catalysed by aldose 1-epimerase: LS482_04550, LS482_14580, LS482_19985, LS482_20445.
Bilirubin beta-diglucuronide <=> D-Urobilinogen. Bilirubin beta-diglucuronide + 2 H2O + 3 Reduced acceptor <=> D-Urobilinogen + 2 D-Glucuronate + 3 Acceptor (R04979, EC 3.2.1.31). Catalysed by beta-glucuronidase: LS482_19575.
5-Phosphoribosylamine <=> 5'-Phosphoribosylglycinamide. ATP + 5-Phosphoribosylamine + Glycine <=> ADP + Orthophosphate + 5'-Phosphoribosylglycinamide (R04144, EC 6.3.4.13). Catalysed by phosphoribosylamine---glycine ligase: purD (LS482_08975).
5'-Phosphoribosylglycinamide <=> 5'-Phosphoribosyl-N-formylglycinamide. 10-Formyltetrahydrofolate + 5'-Phosphoribosylglycinamide <=> Tetrahydrofolate + 5'-Phosphoribosyl-N-formylglycinamide (R04325, EC 2.1.2.2). Catalysed by phosphoribosylglycinamide formyltransferase 1: LS482_07030.
5'-Phosphoribosyl-N-formylglycinamide <=> 2-(Formamido)-N1-(5'-phosphoribosyl)acetamidine. ATP + 5'-Phosphoribosyl-N-formylglycinamide + L-Glutamine + H2O <=> ADP + Orthophosphate + 2-(Formamido)-N1-(5'-phosphoribosyl)acetamidine + L-Glutamate (R04463, EC 6.3.5.3). Catalysed by phosphoribosylformylglycinamidine synthase: purL (LS482_20815).
5-Carboxyamino-1-(5-phospho-D-ribosyl)imidazole <=> 1-(5-Phospho-D-ribosyl)-5-amino-4-imidazolecarboxylate (R07405, EC 5.4.99.18). Catalysed by 5-(carboxyamino)imidazole ribonucleotide mutase: purE (LS482_12285).
1-(5'-Phosphoribosyl)-5-amino-4-(N-succinocarboxamide)-imidazole <=> 1-(5'-Phosphoribosyl)-5-amino-4-imidazolecarboxamide. 1-(5'-Phosphoribosyl)-5-amino-4-(N-succinocarboxamide)-imidazole <=> Fumarate + 1-(5'-Phosphoribosyl)-5-amino-4-imidazolecarboxamide (R04559, EC 4.3.2.2). Catalysed by adenylosuccinate lyase: purB (LS482_15920).
1-(5'-Phosphoribosyl)-5-amino-4-imidazolecarboxamide <=> 1-(5'-Phosphoribosyl)-5-formamido-4-imidazolecarboxamide. 10-Formyltetrahydrofolate + 1-(5'-Phosphoribosyl)-5-amino-4-imidazolecarboxamide <=> Tetrahydrofolate + 1-(5'-Phosphoribosyl)-5-formamido-4-imidazolecarboxamide (R04560, EC 2.1.2.3). Catalysed by phosphoribosylaminoimidazolecarboxamide formyltransferase / IMP cyclohydrolase: purH.
2-Octaprenyl-6-methoxy-1,4-benzoquinone <=> 2-Octaprenyl-3-methyl-6-methoxy-1,4-benzoquinone. 2-Octaprenyl-6-methoxy-1,4-benzoquinone + S-Adenosyl-L-methionine <=> 2-Octaprenyl-3-methyl-6-methoxy-1,4-benzoquinone + S-Adenosyl-L-homocysteine (R04990). Catalysed by demethylmenaquinone methyltransferase / 2-methoxy-6-polyprenyl-1,4-benzoquinol methylase: ubiE.
D-Fructose <=> D-Fructose 6-phosphate. ATP + D-Fructose <=> ADP + D-Fructose 6-phosphate (R00760, EC 2.7.1.4). Catalysed by fructokinase: LS482_14620.
Sucrose <=> D-Fructose. Sucrose + H2O <=> D-Fructose + D-Glucose (R00801, EC 3.2.1.20). Catalysed by alpha-glucosidase: LS482_02940, LS482_07310, LS482_09885, LS482_09980, LS482_21265.
UDP-glucose <=> alpha,alpha'-Trehalose 6-phosphate. UDP-glucose + alpha-D-Glucose 6-phosphate <=> UDP + alpha,alpha'-Trehalose 6-phosphate (R02737, EC 2.4.1.15). Catalysed by trehalose 6-phosphate synthase/phosphatase: LS482_11405.
alpha,alpha'-Trehalose 6-phosphate <=> alpha,alpha-Trehalose. alpha,alpha'-Trehalose 6-phosphate + H2O <=> alpha,alpha-Trehalose + Orthophosphate (R02778, EC 3.1.3.12). Catalysed by trehalose 6-phosphate synthase/phosphatase: LS482_11405.
Enzyme N6-(dihydrolipoyl)lysine + NAD+ <=> Enzyme N6-(lipoyl)lysine + NADH + H+ (R07618, EC 1.8.1.4). Catalysed by dihydrolipoyl dehydrogenase: lpdA.

Other genes on the map:
LS482_06855: enduracididine beta-hydroxylase [K20157; EC 1.14.11.40]
LS482_16540: VCBS repeat-containing protein [K21162]

Modules complete in this genome:
Lysine biosynthesis, DAP aminotransferase pathway, aspartate => lysine (M00527)
Valine/isoleucine biosynthesis, pyruvate => valine / 2-oxobutanoate => isoleucine (M00019)
Tryptophan biosynthesis, chorismate => tryptophan (M00023)
C10-C20 isoprenoid biosynthesis, bacteria (M00364)
Histidine biosynthesis, PRPP => histidine (M00026)
Pantothenate biosynthesis, valine/L-aspartate => pantothenate (M00119)
Threonine biosynthesis, aspartate => homoserine => threonine (M00018)
Heme biosynthesis, plants and bacteria, glutamate => heme (M00121)
Leucine biosynthesis, 2-oxoisovalerate => 2-oxoisocaproate (M00432)
dTDP-L-Rha biosynthesis, Glc-1P => dTDP-L-Rha (M00793)

Related pathways:
Glycolysis / Gluconeogenesis; Citrate cycle (TCA cycle); Pentose phosphate pathway; Ascorbate and aldarate metabolism; Ubiquinone and other terpenoid-quinone biosynthesis; Arginine biosynthesis; Purine metabolism; Alanine, aspartate and glutamate metabolism; Glycine, serine and threonine metabolism; Monobactam biosynthesis; Cysteine and methionine metabolism; Valine, leucine and isoleucine degradation; Valine, leucine and isoleucine biosynthesis; Lysine biosynthesis; Carbapenem biosynthesis; Histidine metabolism; Tryptophan metabolism; Phenylalanine, tyrosine and tryptophan biosynthesis; Novobiocin biosynthesis; Cyanoamino acid metabolism; Starch and sucrose metabolism; Streptomycin biosynthesis; Polyketide sugar unit biosynthesis; Acarbose and validamycin biosynthesis; Glycerophospholipid metabolism; alpha-Linolenic acid metabolism; Glyoxylate and dicarboxylate metabolism; Butanoate metabolism; Riboflavin metabolism; Pantothenate and CoA biosynthesis; Porphyrin metabolism; Terpenoid backbone biosynthesis; Biosynthesis of various plant secondary metabolites
